One subsystem of P1_H11 (Mvgnu/glyclact), a genome-scale metabolic model of an organism or community that the file does not name: 5 reactions and 3 genes.
The model file names no subsystems; reactions are grouped by the subsystem or pathway that their identifiers have in BiGG, VMH, KEGG or MetaCyc, so a group may be only a fragment of its pathway.

1. L-Tryptophan decarboxy-lyase, EC 4.1.1.28
   H+ + L-Tryptophan → CO2 + Tryptamine cytosol  (cytosol)
   Rhea 30339, 30340; KEGG R00685; MetaNetX MNXR101250

2. Tryptamine:oxygen oxidoreductase(deaminating)(flavin-containing), EC 1.4.3.21, 1.4.3.22, 1.4.3.4, 1.4.3.5, 1.4.3.6, 1.5.3.17
   H2O + O2 + Tryptamine cytosol → Hydrogen peroxide + Indole 3 acetaldehyde + Ammonium  (cytosol)
   Genes: NHGGOKFI_03769
   KEGG R02173; MetaNetX MNXR104952

3. Aldehyde dehydrogenase (indole-3-acetaldehyde, NAD), EC 1.2.1.3
   H2O + Indole 3 acetaldehyde + NAD+ → 2 H+ + Indole 3 acetate + NADH  (cytosol)
   Genes: NHGGOKFI_01841
   Rhea 30867, 30868; KEGG R02678; MetaNetX MNXR95744

4. ODH2E
   2 Oxoadipate + CoA + NAD+ → CO2 + Glutaryl-CoA mitochondria + NADH  (cytosol)

5. Tryptophan transaminase, EC 2.6.1.27
   2-Oxoglutarate + L-Tryptophan ⇌ L-Glutamate + Indolepyruvate  (cytosol)
   Genes: NHGGOKFI_04177
   Rhea 14093, 14094; KEGG R00684; MetaNetX MNXR104947

Subsystem: Tryptophan metabolism